# Valine, leucine and isoleucine biosynthesis - Enterobacter sp. HK169
KEGG pathway enhk00290
Organism: Enterobacter sp. HK169 (Prokaryotes > Bacteria > Enterobacteria > Enterobacter)
Projected from a reference pathway through KEGG orthologs, so not all of it need apply to this organism.
Only part of this genome's gene assignments is listed here.
Class: Metabolism > Amino acid metabolism

Valine/isoleucine biosynthesis, pyruvate => valine / 2-oxobutanoate => isoleucine (module M00019, complete in this genome)
(1) Pyruvate => (S)-2-Acetolactate. (S)-2-Acetolactate + CO2 <=> 2 Pyruvate (R00226, EC 2.2.1.6). Catalysed by acetolactate synthase I/III small subunit: ilvH (EnteroDNA1_03481); acetolactate synthase II small subunit: ilvM (EnteroDNA1_02628).
(2) (S)-2-Acetolactate <=> 3-Hydroxy-3-methyl-2-oxobutanoic acid (R05071, EC 1.1.1.86). Catalysed by ketol-acid reductoisomerase: ilvC (EnteroDNA1_02623).
(3) 3-Hydroxy-3-methyl-2-oxobutanoic acid <=> (R)-2,3-Dihydroxy-3-methylbutanoate. (R)-2,3-Dihydroxy-3-methylbutanoate + NADP+ <=> 3-Hydroxy-3-methyl-2-oxobutanoic acid + NADPH + H+ (R04440, EC 1.1.1.86). Catalysed by ketol-acid reductoisomerase: ilvC.
Alternative to steps 2-3: (S)-2-Acetolactate => (R)-2,3-Dihydroxy-3-methylbutanoate. (R)-2,3-Dihydroxy-3-methylbutanoate + NADP+ <=> (S)-2-Acetolactate + NADPH + H+ (R04439, EC 1.1.1.86). Catalysed by ketol-acid reductoisomerase: ilvC.
(4) (R)-2,3-Dihydroxy-3-methylbutanoate => 3-Methyl-2-oxobutanoic acid. (R)-2,3-Dihydroxy-3-methylbutanoate <=> 3-Methyl-2-oxobutanoic acid + H2O (R04441, EC 4.2.1.9). Catalysed by dihydroxy-acid dehydratase: ilvD (EnteroDNA1_02626).
(5) 3-Methyl-2-oxobutanoic acid => L-Valine. L-Valine + 2-Oxoglutarate <=> 3-Methyl-2-oxobutanoic acid + L-Glutamate (R01214, EC 2.6.1.42). Catalysed by branched-chain amino acid aminotransferase: ilvE (EnteroDNA1_02627).
(6) New starting compound: 2-Oxobutanoate => (S)-2-Aceto-2-hydroxybutanoate. Pyruvate + 2-Oxobutanoate <=> (S)-2-Aceto-2-hydroxybutanoate + CO2 (R08648, EC 2.2.1.6). Catalysed by acetolactate synthase I/III small subunit: ilvH; acetolactate synthase II small subunit: ilvM.
(7) (S)-2-Aceto-2-hydroxybutanoate <=> (R)-3-Hydroxy-3-methyl-2-oxopentanoate (R05069, EC 1.1.1.86). Catalysed by ketol-acid reductoisomerase: ilvC.
(8) (R)-3-Hydroxy-3-methyl-2-oxopentanoate <=> (R)-2,3-Dihydroxy-3-methylpentanoate. (R)-2,3-Dihydroxy-3-methylpentanoate + NADP+ <=> (R)-3-Hydroxy-3-methyl-2-oxopentanoate + NADPH + H+ (R05068, EC 1.1.1.86). Catalysed by ketol-acid reductoisomerase: ilvC.
(9) (R)-2,3-Dihydroxy-3-methylpentanoate => (S)-3-Methyl-2-oxopentanoic acid. (R)-2,3-Dihydroxy-3-methylpentanoate <=> (S)-3-Methyl-2-oxopentanoic acid + H2O (R05070, EC 4.2.1.9). Catalysed by dihydroxy-acid dehydratase: ilvD.
(10) (S)-3-Methyl-2-oxopentanoic acid => L-Isoleucine. L-Isoleucine + 2-Oxoglutarate <=> (S)-3-Methyl-2-oxopentanoic acid + L-Glutamate (R02199, EC 2.6.1.42). Catalysed by branched-chain amino acid aminotransferase: ilvE.

Leucine biosynthesis, 2-oxoisovalerate => 2-oxoisocaproate (module M00432, complete in this genome)
(1) 3-Methyl-2-oxobutanoic acid + Acetyl-CoA => alpha-Isopropylmalate. alpha-Isopropylmalate + CoA <=> Acetyl-CoA + 3-Methyl-2-oxobutanoic acid + H2O (R01213, EC 2.3.3.13). Catalysed by 2-isopropylmalate synthase: leuA_1 (EnteroDNA1_01828), leuA_2 (EnteroDNA1_03478).
(2) alpha-Isopropylmalate <=> (2R,3S)-3-Isopropylmalate. alpha-Isopropylmalate <=> 2-Isopropylmaleate + H2O (R03968, EC 4.2.1.33). Catalysed by 3-isopropylmalate/(R)-2-methylmalate dehydratase large subunit: leuC (EnteroDNA1_03476); 3-isopropylmalate/(R)-2-methylmalate dehydratase small subunit: leuD1 (EnteroDNA1_03475). Then: (2R,3S)-3-Isopropylmalate <=> 2-Isopropylmaleate + H2O (R04001, EC 4.2.1.33). Catalysed by 3-isopropylmalate/(R)-2-methylmalate dehydratase large subunit: leuC; 3-isopropylmalate/(R)-2-methylmalate dehydratase small subunit: leuD1.
(3) (2R,3S)-3-Isopropylmalate => 4-Methyl-2-oxopentanoate. (2R,3S)-3-Isopropylmalate + NAD+ <=> (2S)-2-Isopropyl-3-oxosuccinate + NADH + H+ (R04426, EC 1.1.1.85). Catalysed by 3-isopropylmalate dehydrogenase: leuB (EnteroDNA1_03477). Then: 4-Methyl-2-oxopentanoate + CO2 <=> (2S)-2-Isopropyl-3-oxosuccinate (R01652). Non-enzymatic.

Isoleucine biosynthesis, pyruvate => 2-oxobutanoate (module M00535, partly present)
(1) Pyruvate => (R)-2-Methylmalate. Reaction R07399.
(2) (R)-2-Methylmalate => 2-Methylmaleate. (R)-2-Methylmalate <=> 2-Methylmaleate + H2O (R03896, EC 4.2.1.35). Catalysed by 3-isopropylmalate/(R)-2-methylmalate dehydratase large subunit: leuC; 3-isopropylmalate/(R)-2-methylmalate dehydratase small subunit: leuD1.
(3) 2-Methylmaleate => D-erythro-3-Methylmalate. 2-Methylmaleate + H2O <=> D-erythro-3-Methylmalate (R03898, EC 4.2.1.35). Catalysed by 3-isopropylmalate/(R)-2-methylmalate dehydratase large subunit: leuC; 3-isopropylmalate/(R)-2-methylmalate dehydratase small subunit: leuD1.
(4) D-erythro-3-Methylmalate => 2-Oxobutanoate. 2-Oxobutanoate + CO2 + NADH + H+ <=> D-erythro-3-Methylmalate + NAD+ (R00994, EC 1.1.1.85). Catalysed by 3-isopropylmalate dehydrogenase: leuB.

Further reactions
3-Methyl-2-oxobutanoic acid <=> L-Valine. L-Valine + Pyruvate <=> 3-Methyl-2-oxobutanoic acid + L-Alanine (R01215, EC 2.6.1.66). Catalysed by valine--pyruvate aminotransferase: avtA (EnteroDNA1_02932); alanine-synthesizing transaminase: alaA (EnteroDNA1_01471).
L-Leucine <=> 4-Methyl-2-oxopentanoate. L-Leucine + 2-Oxoglutarate <=> 4-Methyl-2-oxopentanoate + L-Glutamate (R01090, EC 2.6.1.42). Catalysed by branched-chain amino acid aminotransferase: ilvE.

Modules complete in this genome
Valine/isoleucine biosynthesis, pyruvate => valine / 2-oxobutanoate => isoleucine (M00019)
Isoleucine biosynthesis, threonine => 2-oxobutanoate => isoleucine (M00570)
Leucine biosynthesis, 2-oxoisovalerate => 2-oxoisocaproate (M00432)
